AGORA2 Enterococcus faecium E1904: Alanine and aspartate metabolism
Organism: Enterococcus faecium E1904
6 reactions and 8 genes.

- L-alanine ⇌ D-alanine in the cytosol. Alanine Racemase (EC 5.1.1.1), encoded by 1138915.3.2870.peg.
- 2 D-alanine + ATP → ADP + D-Alanyl-D-alanine + proton + hydrogenphosphate in the cytosol. D-alanine--D-alanine ligase (EC 6.3.2.4), no gene assigned.
- N(omega)-(L-Arginino)succinate ⇌ L-arginine + Fumarate in the cytosol. Argininosuccinate Lyase (EC 4.3.2.1), encoded by 1138915.3.363_25.peg.
- L-aspartate + ATP + L-glutamine + Water → AMP + L-asparagine + L-glutamate + proton + Diphosphate in the cytosol. Asparagine Synthase (Glutamine-Hydrolysing) (EC 6.3.5.4), encoded by 1138915.3.1197_11.peg.
- L-asparagine + Water → L-aspartate + Ammonium in the cytosol. L-Asparagine Amidohydrolase / Cyanoamino Acid Metabolism / Nitrogen Metabolism Ec:3.5.1.1 Ec:3.5.1.38, encoded by 1138915.3.2308_15.peg.
- 2-Oxoglutarate + L-aspartate ⇌ L-glutamate + Oxaloacetate in the cytosol. Aspartate Transaminase (EC 2.6.1.1), encoded by 1138915.3.2128.peg or 1138915.3.2676.peg or 1138915.3.693.peg or 1138915.3.927.peg.

Genes: 1138915.3.2870.peg, 1138915.3.363_25.peg, 1138915.3.1197_11.peg, 1138915.3.2128.peg, 1138915.3.2676.peg, 1138915.3.693.peg, 1138915.3.927.peg, 1138915.3.2308_15.peg